One subsystem of bin_169 (David-Lee86/min-com-choc), a genome-scale metabolic model of an organism or community that the file does not name: 4 reactions and 7 genes.

1. D-galactarate hydro-lyase
   galactarate -> 5-dehydro-4-deoxy-D-glucarate + H2O  (cytosol)
   Genes: (bin_169_contig53_181466_182596_-) or (bin_169_contig9_12558_14117_-)

2. 5-Dehydro-4-deoxy-D-glucarate tartronate-semialdehyde-lyase
   5-dehydro-4-deoxy-D-glucarate <-> pyruvate + tartronate semialdehyde  (cytosol)
   Genes: bin_169_contig9_18720_19487_+

3. (R)-Glycerate:NAD+ oxidoreductase
   tartronate semialdehyde + NAD(P)H + H+ -> D-glycerate + NAD(P)+  (cytosol)
   Genes: bin_169_contig9_19507_20391_+

4. glycerate kinase
   D-glycerate + ATP -> H+ + 2-phospho-D-glycerate + ADP  (cytosol)
   Genes: (bin_169_contig9_21182_21613_+) or (bin_169_contig9_20662_21069_+) or (bin_169_contig9_20477_20665_+)

Subsystem: D-galactarate degradation I